One subsystem of Path2Models BMID000000141719, a genome-scale metabolic model of Bifidobacterium longum subsp. infantis (strain 157F): 8 reactions and 9 genes.
The model assigns no subsystems; reactions are grouped by the KEGG pathway of their KEGG reaction, so a group may be only a fragment of its pathway. Arrows are two-way because the pipeline did not curate directions.

- D-xylulose 5-phosphate(2-) <-> D-ribulose 5-phosphate(2-) in the intracellular. D-Ribulose-5-phosphate 3-epimerase (EC 5.1.3.1), encoded by BLIF_0995.
- L-arabinopyranose <-> L-Ribulose in the intracellular. L-Arabinose aldose-ketose-isomerase (EC 5.3.1.4), encoded by BLIF_0336.
- D-xylulose 5-phosphate(2-) <-> L-ribulose 5-phosphate(2-) in the intracellular. L-ribulose-5-phosphate 4-epimerase (EC 5.1.3.4), encoded by BLIF_0335.
- H(+) + D-xylulose 5-phosphate(2-) + ADP <-> ATP + D-Xylulose in the intracellular. ATP:D-xylulose 5-phosphotransferase (EC 2.7.1.17), encoded by BLIF_1354 or BLIF_1614.
- D-xylose <-> D-Xylulose in the intracellular. D-xylose aldose-ketose-isomerase (EC 5.3.1.5), encoded by BLIF_1627.
- H(+) + diphosphate(3-) + UDP-D-glucose(2-) <-> H(+) + UTP (3-) + alpha-D-glucose 1-phosphate(2-) in the intracellular. UTP:alpha-D-glucose-1-phosphate uridylyltransferase (EC 2.7.7.9), encoded by BLIF_1010.
- H2O + a pectin <-> methanol + Pectate in the intracellular. Pectin pectylhydrolase (EC 3.1.1.11), encoded by BLIF_0009.
- H2O + NADP(+) + 2,5-dioxopentanoate <-> 2 H(+) + 2-oxoglutarate + NADPH in the intracellular. 2,5-dioxopentanoate:NADP+ 5-oxidoreductase (EC 1.2.1.-, 1.2.1.26, 1.2.1.3), encoded by BLIF_0505.

Genes: BLIF_0995, BLIF_0336, BLIF_0335, BLIF_1354, BLIF_1614, BLIF_1627, BLIF_1010, BLIF_0009, BLIF_0505

Subsystem: Pentose and glucuronate interconversions